Organism: Escherichia coli
Category: Metabolic

Summary
Phospholipids are membrane components in E. coli. The major phospholipids of E. coli are phosphatidylethanolamine, phosphatidylglycerol and cardiolipin. All phospholipids contain sn-glycerol-3-phosphate esterified with fatty acids at the sn-1 and sn-2 positions. The reaction starts from a glycerone phosphate (dihydroxyacetone phosphate) produced in glycolysis. The glycerone phosphate is transformed to a sn-glycerol 3-phosphate (glycerol 3 phosphate) by NADPH driven glycerol-3-phosphate dehydrogenase. Sn-glycerol 3-phosphate is transformed to a 1-acyl-sn-glycerol 3-phosphate(1-oleyl-2-lyso-phosphatidate , 1-palmitoylglycerol 3-phosphate , 1-stearoyl-sn-glycerol 3-phosphate). This can be achieve by a sn-glycerol-3-phosphate 1-0-acyltransferase that interacts either with a long-chain acyl-CoA or with an acyl-[acp]. The 1-acyl-sn-glycerol 3-phosphate is transformed into a 1,2-diacyl-sn-glycerol 3-phosphate through a 1-acylglycerol-3-phosphate O-acyltransferase. This compound is then converted into a CPD-diacylglycerol through a CTP (phosphatidate cytididyltransferase. CPD-diacylglycerol can be transformed either to a L-1-phosphatidylserine or a L-1-phosphatidylglycerol-phosphate through a phosphatidylserine synthase or a phosphatidylglycerophosphate synthase respectively. The L-1-phosphatidylserine transforms into L-1-phosphatidylethanolamine through a phosphatidylserine decarboxylase, o the other hand L-1-phosphatidylglycerol-phosphate gets transformed into a L-1-phosphatidyl-glycerol through a phosphatidylglycerophosphatase. These 2 products combines produce a cardiolipin and a ethanolamine. The L-1 phosphatidyl-glycerol can also interact with cardiolipin synthase resulting in a glycerol and a cardiolipin.

Reactions among these elements
1. Dihydroxyacetone phosphate + Hydrogen Ion + NADPH => NADP + Glycerol 3-phosphate; catalyst: glycerol-3-phosphate dehydrogenase (aerobic) (gpsA)
2. CDP-DG(15:0/15:1(9Z)) + Glycerol 3-phosphate => PGP(15:0/15:1(9Z)) + Hydrogen Ion + Cytidine monophosphate; catalyst: CDP-diacylglycerol--glycerol-3-phosphate 3-phosphatidyltransferase
3. Pentadecanoyl-CoA + Glycerol 3-phosphate => Coenzyme A + LysoPA(15:0/0:0); catalyst: Glycerol-3-phosphate acyltransferase, glycerol-3-phosphate acyltransferase (plsB)

Proteins
Glycerol-3-phosphate dehydrogenase [NAD(P)+] (gpsA, P0A6S7); Glycerol-3-phosphate acyltransferase (plsB, P0A7A7); 1-acyl-sn-glycerol-3-phosphate acyltransferase (plsC, P26647); Phosphatidate cytidylyltransferase (cdsA, P0ABG1); CDP-diacylglycerol--serine O-phosphatidyltransferase (pssA, P23830); Phosphatidylserine decarboxylase proenzyme (psd, P0A8K1); CDP-diacylglycerol--glycerol-3-phosphate 3-phosphatidyltransferase (pgsA, P0ABF8); Phosphatidylglycerophosphatase B (pgpB, P0A924); Phosphatidylglycerophosphatase A (pgpA, P18200); Cardiolipin synthase C (clsC, P75919)

Metabolites
CDP-DG(15:0/15:1(9Z)); Cytidine monophosphate; Cytidine triphosphate; DG(15:0/15:1(9Z)/0:0); Dihydroxyacetone phosphate; Ethanolamine; Glycerol 3-phosphate; L-Serine; LysoPA(15:0/0:0); NADP; NADPH; PE(15:0/15:1(9Z)); Pentadecanoyl-CoA; PG(15:0/15:1(9Z)); PGP(15:0/15:1(9Z)); PS(15:0/15:1(9Z))

References
PMID 26443744

Pathway: Phospholipid Biosynthesis CL(15:0/15:1(9Z)/18:0/24:1(11Z)) (PW760935)